Amino sugar and nucleotide sugar metabolism in an organism or community that the file does not name
Subsystem of Quek2008 - Genome-scale metabolic network of Mus musculus (ankueken/network_reduction_by_balanced_complexes), a genome-scale metabolic model of an organism or community that the file does not name. It holds 16 reactions.
The model file names no subsystems; reactions are grouped by the subsystem or pathway that their identifiers have in BiGG, VMH, KEGG or MetaCyc, so a group may be only a fragment of its pathway.

- H2O + UDP-N-acetyl-D-glucosamine → UDP + N-Acetyl-D-mannosamine in the cytosol. UDP-N-acetyl-D-glucosamine 2-epimerase, no gene assigned.
- H2O + Phosphoenolpyruvate + N-Acetyl-D-mannosamine → N-Acetylneuraminate in the cytosol. N-Acetylneuraminate pyruvate-lyase (pyruvate-phosphorylating), no gene assigned.
- N-Acetylneuraminate → H2O + Phosphoenolpyruvate + N-Acetyl-D-mannosamine in the cytosol. N-Acetylneuraminate pyruvate-lyase (pyruvate-phosphorylating), no gene assigned.
- ATP + N-Acetyl-D-mannosamine → ADP + N-Acetyl-D-mannosamine 6-phosphate in the cytosol. ATP:N-acyl-D-mannosamine 6-phosphotransferase, no gene assigned.
- ADP + N-Acetyl-D-mannosamine 6-phosphate → ATP + N-Acetyl-D-mannosamine in the cytosol. ATP:N-acyl-D-mannosamine 6-phosphotransferase, no gene assigned.
- UDP + N-Acetyl-D-mannosamine → H2O + UDP-N-acetyl-D-glucosamine in the cytosol. UDP-N-acetyl-D-glucosamine 2-epimerase, no gene assigned.
- UDP-N-acetyl-D-glucosamine → UDP-N-acetyl-D-mannosamine in the cytosol. UDP-N-acetyl-D-glucosamine 2-epimerase, no gene assigned.
- H2O + UDP-N-acetyl-D-mannosamine → UDP + N-Acetyl-D-mannosamine in the cytosol. rxn01953, no gene assigned.
- UDP + N-Acetyl-D-mannosamine → H2O + UDP-N-acetyl-D-mannosamine in the cytosol. rxn01953, no gene assigned.
- UDP-N-acetyl-D-mannosamine → UDP-N-acetyl-D-glucosamine in the cytosol. UDP-N-acetyl-D-glucosamine 2-epimerase, no gene assigned.
- H2O + D-Glucosamine 6-phosphate → NH3 + beta-D-Fructose 6-phosphate in the cytosol. D-Glucosamine-6-phosphate ketol-isomerase(deaminating), no gene assigned.
- NH3 + beta-D-Fructose 6-phosphate → H2O + D-Glucosamine 6-phosphate in the cytosol. D-Glucosamine-6-phosphate ketol-isomerase(deaminating), no gene assigned.
- Acetyl-CoA + D-Glucosamine 6-phosphate → N-Acetyl-D-glucosamine 6-phosphate in the cytosol. Acetyl-CoA:D-glucosamine-6-phosphate N-acetyltransferase, no gene assigned.
- H2O + N-Acetyl-D-glucosamine 6-phosphate → Acetate + D-Glucosamine 6-phosphate in the cytosol. N-Acetyl-D-glucosamine-6-phosphate amidohydrolase, no gene assigned.
- Acetate + D-Glucosamine 6-phosphate → H2O + N-Acetyl-D-glucosamine 6-phosphate in the cytosol. N-Acetyl-D-glucosamine-6-phosphate amidohydrolase, no gene assigned.
- N-Acetyl-D-glucosamine 6-phosphate → Acetyl-CoA + D-Glucosamine 6-phosphate in the cytosol. Acetyl-CoA:D-glucosamine-6-phosphate N-acetyltransferase, no gene assigned.